Pyruvate metabolism in Lacticaseibacillus saniviri JCM 17471 = DSM 24301
Subsystem of 1293598.4 (emmamglass/ProbioticsAndWomensHealth), a genome-scale metabolic model of Lacticaseibacillus saniviri JCM 17471 = DSM 24301. It holds 13 reactions and 20 genes.
The model file names no subsystems; reactions are grouped by the subsystem or pathway that their identifiers have in BiGG, VMH, KEGG or MetaCyc, so a group may be only a fragment of its pathway.
Gene identifiers with a prefix, such as lsa:LCA_1222, appear to be sequence matches in KEGG and can belong to other species.

reaction | equation | compartment | EC | gene rule | PMID
Oxaloacetate Carboxy-Lyase (Pyruvate-Forming) | Oxaloacetate + H+ => CO2 + Pyruvate | cytosol | 1.1.1.38, 1.1.1.40, 4.1.1.112 | lsa:LCA_1222 or fbl:Fbal_0862 | -
Pyruvate Formate Lyase | CoA + Pyruvate <=> Acetyl-CoA + Formate | cytosol | 2.3.1.54 | lca:LSEI_1410 | -
NTP:pyruvate O2-phosphotransferase | NTP + Pyruvate <=> NDP + Phosphoenolpyruvate + H+ | cytosol | 2.7.1.40 | lmu:LBLM1_06710 or lcz:LCAZH_1352 | -
D-Lactate Dehydrogenase | NAD + D-Lactate <=> NADH + Pyruvate + H+ | cytosol | 1.1.1.28 | wso:WSWS_01582 or lrl:LC705_00155 | -
Pyruvate:oxygen 2-oxidoreductase (phosphorylating) | O2 + Phosphate + Pyruvate + H+ => Acetylphosphate + CO2 + H2O2 | cytosol | 1.2.3.3 | lcv:FBA2_06035 or lca:LSEI_1784 | -
Acylphosphatase | H2O + Acetylphosphate => Phosphate + Acetate + H+ | cytosol | 3.6.1.7 | lcv:FBA2_06965 | -
'malic' enzyme | L-Malate + NAD <=> NADH + CO2 + Pyruvate | cytosol | 1.1.1.38, 1.1.1.39 | bgy:BGLY_3536 | -
L-Lactate Dehydrogenase (Ferricytochrome) | 2 Cytochrome c3+ + L-Lactate <=> 2 Cytochrome c2+ + Pyruvate + 2 H+ | cytosol | 1.1.2.3 | spiu:SPICUR_03650 | -
Glyoxalase Ii | (R)-S-Lactoylglutathione + H2O <=> GSH + H+ + D-Lactate | cytosol | 3.1.2.6 | psab:PSAB_20700 or byl:A4V09_07020 or avt:NCTC3438_01297 or sxl:SXYLSMQ121_1247 | -
(R)-S-Lactoylglutathione methylglyoxal-lyase (isomerizing) | (R)-S-Lactoylglutathione <=> GSH + 2-Oxopropanal | cytosol | 4.4.1.5 | hut:Huta_2185 | -
(R)-Lactate Hydro-Lyase | 2-Oxopropanal + H2O => H+ + D-Lactate | cytosol | 4.2.1.130 | amyc:CU254_23335 | -
Lactate Racemase | L-Lactate <=> D-Lactate | cytosol | 5.1.2.1 | lsa:LCA_0784 | -
(S)-Lactate:oxygen 2-oxidoreductase(decarboxylating) | O2 + L-Lactate => H2O + CO2 + Acetate | cytosol | 1.13.12.4 | bon:A361_02260 | -

Genes: lsa:LCA_1222, fbl:Fbal_0862, lca:LSEI_1410, lmu:LBLM1_06710, lcz:LCAZH_1352, psab:PSAB_20700, byl:A4V09_07020, avt:NCTC3438_01297, sxl:SXYLSMQ121_1247, amyc:CU254_23335, hut:Huta_2185, wso:WSWS_01582, lrl:LC705_00155, lcv:FBA2_06035, lca:LSEI_1784, lsa:LCA_0784, lcv:FBA2_06965, bon:A361_02260, bgy:BGLY_3536, spiu:SPICUR_03650